AGORA 1.03 Staphylococcus arlettae CVD059: Urea cycle
Organism: Staphylococcus arlettae CVD059
8 reactions and 11 genes.

1. N-acetylglutamate synthase (ACGS), EC 2.3.1.1
   Acetyl-CoA + L-glutamate(1-) → N-acetyl-L-glutamate(2-) + CoA + H+  (cytosol)
   Genes: 1212545.3.peg.78

2. Acetylornithine deacetylase, reversible (ACODAr)
   N(2)-acetyl-L-ornithine + H2O ⇌ acetate + Ornithine  (cytosol)
   Genes: g.25560.CDS.73 or g.25560.CDS.46

3. L Citrulline N5 carbamoyldihydrolase (CITRH)
   L-citrulline + H2O + 2 H+ ⇌ CO2 + Ammonium + Ornithine  (cytosol)
   Genes: g.25560.CDS.2516 or g.25560.CDS.459 or g.25560.CDS.2490

4. ornithine carbamoyltransferase (OCBT), EC 2.1.3.3
   Carbamoyl phosphate + Ornithine ⇌ L-citrulline + H+ + phosphate  (cytosol)
   Genes: g.25560.CDS.412

5. Ornithine Decarboxylase (ORNDC), EC 4.1.1.17
   H+ + Ornithine → CO2 + Putrescine  (cytosol)
   Genes: g.25560.CDS.2436 or g.25560.CDS.2044

6. N-acetyl-g-glutamyl-phosphate reductase (AGPR), EC 1.2.1.38
   2-acetamido-5-oxopentanoate + NADP+ + phosphate ⇌ N-acetyl-L-gamma-glutamyl phosphate(3-) + H+ + NADPH  (cytosol)
   Genes: 1212545.3.peg.79

7. Arginase (ARGN), EC 3.5.3.1
   L-argininium(1+) + H2O → Ornithine + Urea  (cytosol)
   Genes: g.25560.CDS.1091

8. L-Glutamate 5-Semialdehyde Dehydratase (Spontaneous) (G5SADs)
   L-Glutamate 5-semialdehyde → 1-Pyrroline-5-carboxylate + H2O + H+  (cytosol)
   Genes: unknown gene

Genes: 1212545.3.peg.78, g.25560.CDS.73, g.25560.CDS.46, 1212545.3.peg.79, g.25560.CDS.1091, g.25560.CDS.2516, g.25560.CDS.459, g.25560.CDS.2490, g.25560.CDS.412, g.25560.CDS.2436, g.25560.CDS.2044